succinate to cytochrome c oxidase via plastocyanin in an organism or community that the file does not name
Subsystem of GCA_013393365.1 (dienerlab/2026_strain_course), a genome-scale metabolic model of an organism or community that the file does not name. It holds 7 reactions and 1 gene.

reaction | equation | compartment | EC | gene rule | PMID
fumarate reductase | Fumarate + Menaquinol 8 -> Succinate + Menaquinone 8 | cytosol | 1.3.5.1 | AP022321_1_1739 | -
fumarate reductase complex (i.e. FRD, involved in anaerobic respiration, repressed in aerobic respiration) | Succinate + Ubiquinone-8 -> Fumarate + Ubiquinol-8 | cytosol | 1.3.5.1 | AP022321_1_1739 | -
fumarate reductase | Fumarate + 2-Demethylmenaquinol 8 -> Succinate + 2-Demethylmenaquinone 8 | cytosol | 1.3.5.1 | AP022321_1_1739 | -
Succinic dehydrogenase | Succinate + Ubiquinone-6 -> Fumarate + Ubiquinol-6 | cytosol | 1.3.5.1 | AP022321_1_1739 | -
fumarate reductase | Fumarate + Menaquinol6 -> Succinate + Menaquinone6 | cytosol | 1.3.5.1 | AP022321_1_1739 | -
succinate dehydrogenase (menaquinol 7:0 proton) | Fumarate [cytosol] + mql7 [extracellular space] <-> Succinate [cytosol] + Menaquinone 7 [extracellular space] | several | 1.3.5.1 | AP022321_1_1739 | -
succinate dehydrogenase (methylmenaquinol 7: 0proton) | Fumarate [cytosol] + methymenaquinol 7 [extracellular space] -> Succinate [cytosol] + methylmenaquinone 7 [extracellular space] | several | 1.3.5.1 | AP022321_1_1739 | -